De Novo Triacylglycerol Biosynthesis TG(i-20:0/22:0/i-13:0) (SMP0040175, PW041079)

Organism: Homo sapiens
Category: Metabolic

Summary:
A triglyceride (TG, triacylglycerol, TAG, or triacylglyceride) is an ester derived from glycerol and three fatty acids. Triglycerides are the main constituents of body fat in humans and other animals, as well as vegetable fat. They are also present in the blood to enable the bidirectional transference of adipose fat and blood glucose from the liver, and are a major component of human skin oils. (Wikipedia) De novo biosynthesis of triglycerides is also known as the phosphatidic acid pathway, and it is mainly associated with the liver and adipose tissue. All membrane-localized enzymes are coloured dark green in the image. First, dihydroxyacetone phosphate (or glycerone phosphate) from glycolysis is used by the cytosolic enzyme glycerol-3-phosphate dehydrogenase [NAD(+)] to synthesize sn-glycerol 3-phosphate. Second, the mitochondrial outer membrane enzyme glycerol-3-phosphate acyltransferase esterifies an acyl-group to the sn-1 position of sn-glycerol 3-phosphate to form 1-acyl-sn-glycerol 3-phosphate (lysophosphatidic acid or LPA). The next three steps are localized to the endoplasmic reticulum membrane. The enzyme 1-acyl-sn-glycerol-3-phosphate acyltransferase converts LPA into phosphatidic acid (1,2-diacyl-sn-glycerol 3-phosphate) by esterifying an acyl-group to the sn-2 position of the glycerol backbone. Next, magnesium-dependent phosphatidate phosphatase catalyzes the conversion of phosphatidic acid into diacylglycerol. Last, the enzyme diacylglycerol O-acyltransferase synthesizes triacylglycerol from diacylglycerol and a fatty acyl-CoA.

Steps:
1. NADH + Dihydroxyacetone phosphate + Hydrogen Ion => NAD + Glycerol 3-phosphate; catalysed by Glycerol-3-phosphate dehydrogenase [NAD(+)], cytoplasmic (GPD1)
2. Isoeicosanoyl-CoA + Glycerol 3-phosphate => Coenzyme A + LPA(i-20:0/0:0); catalysed by Glycerol-3-phosphate acyltransferase 1, mitochondrial (GPAM)
3. LPA(i-20:0/0:0) + Docosanoyl-CoA => Coenzyme A + PA(i-20:0/22:0); catalysed by 1-acyl-sn-glycerol-3-phosphate acyltransferase alpha (AGPAT1)
4. Water + PA(i-20:0/22:0) => DG(i-20:0/22:0/0:0) + Phosphate; catalysed by Phosphatidate phosphatase LPIN1 (LPIN1)
5. DG(i-20:0/22:0/0:0) + Isotridecanoyl-CoA => Coenzyme A + TG(i-20:0/22:0/i-13:0); catalysed by Diacylglycerol O-acyltransferase 1 (DGAT1)

Linked pathways:
Glycolysis via Dihydroxyacetone phosphate

Proteins:
Glycerol-3-phosphate acyltransferase 1, mitochondrial (GPAM, Q9HCL2); Glycerol-3-phosphate dehydrogenase [NAD(+)], cytoplasmic (GPD1, P21695); 1-acyl-sn-glycerol-3-phosphate acyltransferase alpha (AGPAT1, Q99943); Diacylglycerol O-acyltransferase 1 (DGAT1, O75907); Phosphatidate phosphatase LPIN1 (LPIN1, Q14693)

Metabolites:
Coenzyme A; DG(i-20:0/22:0/0:0); Dihydroxyacetone phosphate; Docosanoyl-CoA; Glycerol 3-phosphate; Hydrogen Ion; Isoeicosanoyl-CoA; Isotridecanoyl-CoA; LPA(i-20:0/0:0); NAD; NADH; PA(i-20:0/22:0); Phosphate; TG(i-20:0/22:0/i-13:0); Water

References:
PMID 18238778, PMID 21873652, PMID 16214399, PMID 8944226, PMID 24549054, PMID 7772607, PMID 14702039, PMID 17974005